Pathway: Lysine biosynthesis - Helicobacter pylori oki898
KEGG pathway hpyj00300
Organism: Helicobacter pylori oki898 (Prokaryotes > Bacteria > Campylobacterota > Helicobacter)
The steps and any description are KEGG's general ones. This genome's genes are matched to them by orthology.
Only part of this genome's gene assignments is listed here.
Class: Metabolism > Amino acid metabolism

## Lysine biosynthesis, succinyl-DAP pathway, aspartate => lysine (module M00016, partly present)
1. L-Aspartate => 4-Phospho-L-aspartate. ATP + L-Aspartate <=> ADP + 4-Phospho-L-aspartate (R00480, EC 2.7.2.4). Catalysed by aspartate kinase: HPOKI898_06525.
2. 4-Phospho-L-aspartate => L-Aspartate 4-semialdehyde. L-Aspartate 4-semialdehyde + Orthophosphate + NADP+ <=> 4-Phospho-L-aspartate + NADPH + H+ (R02291, EC 1.2.1.11). Catalysed by aspartate-semialdehyde dehydrogenase: HPOKI898_06275.
3. L-Aspartate 4-semialdehyde => (2S,4S)-4-Hydroxy-2,3,4,5-tetrahydrodipicolinate. L-Aspartate 4-semialdehyde + Pyruvate <=> (2S,4S)-4-Hydroxy-2,3,4,5-tetrahydrodipicolinate + H2O (R10147, EC 4.3.3.7). Catalysed by 4-hydroxy-tetrahydrodipicolinate synthase: HPOKI898_02480.
4. (2S,4S)-4-Hydroxy-2,3,4,5-tetrahydrodipicolinate => 2,3,4,5-Tetrahydrodipicolinate. 2,3,4,5-Tetrahydrodipicolinate + NAD+ + H2O <=> (2S,4S)-4-Hydroxy-2,3,4,5-tetrahydrodipicolinate + NADH + H+ (R04198, EC 1.17.1.8). Catalysed by 4-hydroxy-tetrahydrodipicolinate reductase: HPOKI898_04495. Alternatively: 2,3,4,5-Tetrahydrodipicolinate + NADP+ + H2O <=> (2S,4S)-4-Hydroxy-2,3,4,5-tetrahydrodipicolinate + NADPH + H+ (R04199, EC 1.17.1.8). Catalysed by 4-hydroxy-tetrahydrodipicolinate reductase: HPOKI898_04495.
5. 2,3,4,5-Tetrahydrodipicolinate => N-Succinyl-2-L-amino-6-oxoheptanedioate. Succinyl-CoA + 2,3,4,5-Tetrahydrodipicolinate + H2O <=> CoA + N-Succinyl-2-L-amino-6-oxoheptanedioate (R04365, EC 2.3.1.117). Catalysed by 2,3,4,5-tetrahydropyridine-2,6-dicarboxylate N-succinyltransferase: HPOKI898_03885.
6. N-Succinyl-2-L-amino-6-oxoheptanedioate <=> N-Succinyl-LL-2,6-diaminoheptanedioate. Reaction R04475.
7. N-Succinyl-LL-2,6-diaminoheptanedioate => LL-2,6-Diaminoheptanedioate. N-Succinyl-LL-2,6-diaminoheptanedioate + H2O <=> Succinate + LL-2,6-Diaminoheptanedioate (R02734, EC 3.5.1.18). Catalysed by succinyl-diaminopimelate desuccinylase: HPOKI898_01360.
8. LL-2,6-Diaminoheptanedioate <=> meso-2,6-Diaminoheptanedioate (R02735, EC 5.1.1.7). Catalysed by diaminopimelate epimerase: HPOKI898_04185.
9. meso-2,6-Diaminoheptanedioate => L-Lysine. meso-2,6-Diaminoheptanedioate <=> L-Lysine + CO2 (R00451, EC 4.1.1.20). Catalysed by diaminopimelate decarboxylase: HPOKI898_01755.

## Further reactions
* meso-2,6-Diaminoheptanedioate => UDP-N-acetylmuramoyl-L-alanyl-gamma-D-glutamyl-meso-2,6-diaminopimelate. ATP + UDP-N-acetylmuramoyl-L-alanyl-D-glutamate + meso-2,6-Diaminoheptanedioate <=> ADP + Orthophosphate + UDP-N-acetylmuramoyl-L-alanyl-gamma-D-glutamyl-meso-2,6-diaminopimelate (R02788, EC 6.3.2.13). Catalysed by UDP-N-acetylmuramoyl-L-alanyl-D-glutamate--2,6-diaminopimelate ligase: HPOKI898_07565.
* UDP-N-acetylmuramoyl-L-alanyl-gamma-D-glutamyl-meso-2,6-diaminopimelate => UDP-N-acetylmuramoyl-L-alanyl-D-glutamyl-6-carboxy-L-lysyl-D-alanyl-D-alanine. ATP + UDP-N-acetylmuramoyl-L-alanyl-gamma-D-glutamyl-meso-2,6-diaminopimelate + D-Alanyl-D-alanine <=> ADP + Orthophosphate + UDP-N-acetylmuramoyl-L-alanyl-D-glutamyl-6-carboxy-L-lysyl-D-alanyl-D-alanine (R04617, EC 6.3.2.10). Catalysed by UDP-N-acetylmuramoyl-tripeptide--D-alanyl-D-alanine ligase: HPOKI898_03350.
* L-Homoserine <=> L-Aspartate 4-semialdehyde. L-Homoserine + NAD+ <=> L-Aspartate 4-semialdehyde + NADH + H+ (R01773, EC 1.1.1.3). Catalysed by homoserine dehydrogenase: HPOKI898_02925.
* L-Homoserine <=> L-Aspartate 4-semialdehyde. L-Homoserine + NADP+ <=> L-Aspartate 4-semialdehyde + NADPH + H+ (R01775, EC 1.1.1.3). Catalysed by homoserine dehydrogenase: HPOKI898_02925.
